Metabolic pathways - Terricaulis silvestris (part 5 of 8)
KEGG pathway tsv01100
Organism: Terricaulis silvestris (Prokaryotes > Bacteria > Alphaproteobacteria > Terricaulis)
Derived from the reference map by orthology, which does not show that the pathway is active here.

Galactonate degradation, De Ley-Doudoroff pathway, galactonate => glycerate-3P (module M00552, partly present):
Step 3: 2-Dehydro-3-deoxy-6-phospho-D-galactonate <=> D-Glyceraldehyde 3-phosphate. 2-Dehydro-3-deoxy-6-phospho-D-galactonate <=> Pyruvate + D-Glyceraldehyde 3-phosphate (R01064, EC 4.1.2.21). Catalysed by 2-dehydro-3-deoxyphosphogalactonate aldolase: dgoA (DSM104635_03105).
Step 4: D-Glyceraldehyde 3-phosphate <=> 3-Phospho-D-glyceroyl phosphate. Reaction R01061 (gap), as in step 5 of module M00003.
Step 5: 3-Phospho-D-glyceroyl phosphate <=> 3-Phospho-D-glycerate. Reaction R01512 (pgk), as in step 4 of module M00003.

Hydroxyproline degradation, trans-4-hydroxy-L-proline => 2-oxoglutarate (module M00948, partly present):
Step 1: Hydroxyproline <=> cis-4-Hydroxy-D-proline (R03296, EC 5.1.1.8). Catalysed by 4-hydroxyproline epimerase: DSM104635_00274.
Step 2: cis-4-Hydroxy-D-proline <=> 1-Pyrroline-4-hydroxy-2-carboxylate. cis-4-Hydroxy-D-proline + Acceptor <=> 1-Pyrroline-4-hydroxy-2-carboxylate + Reduced acceptor (R11428, EC 1.5.99.-). Catalysed by D-hydroxyproline dehydrogenase subunit beta: thiO (DSM104635_03477).
Step 3: 1-Pyrroline-4-hydroxy-2-carboxylate <=> 2,5-Dioxopentanoate. 1-Pyrroline-4-hydroxy-2-carboxylate + H2O <=> 2,5-Dioxopentanoate + Ammonia (R02280, EC 3.5.4.22). Catalysed by 1-pyrroline-4-hydroxy-2-carboxylate deaminase: dapA_1 (DSM104635_00273).
Step 4: 2,5-Dioxopentanoate <=> 2-Oxoglutarate. 2,5-Dioxopentanoate + NADP+ + H2O <=> 2-Oxoglutarate + NADPH + H+ (R00264, EC 1.2.1.3). Catalysed by aldehyde dehydrogenase (NAD+): geoB (DSM104635_00614), ald_2 (DSM104635_03955).

Adenine ribonucleotide degradation, AMP => Urate (module M00958, partly present):
Step 1: AMP <=> IMP. Reaction R00181. No gene is listed for this step.
Step 2: IMP <=> Inosine. IMP + H2O <=> Inosine + Orthophosphate (R01126, EC 3.1.3.5). Catalysed by 5'/3'-nucleotidase: surE (DSM104635_02274).
Step 3: From the substrate of step 1: AMP <=> Adenosine. AMP + H2O <=> Adenosine + Orthophosphate (R00183, EC 3.1.3.5). Catalysed by 5'/3'-nucleotidase: surE.
Step 4: Adenosine <=> Inosine. Adenosine + H2O <=> Inosine + Ammonia (R01560, EC 3.5.4.4). Catalysed by purine-nucleoside/S-methyl-5'-thioadenosine phosphorylase / adenosine deaminase: yfiH (DSM104635_00990).
Step 5: Inosine <=> Hypoxanthine. Inosine + Orthophosphate <=> Hypoxanthine + alpha-D-Ribose 1-phosphate (R01863, EC 2.4.2.1). Catalysed by purine-nucleoside/S-methyl-5'-thioadenosine phosphorylase / adenosine deaminase: yfiH.
Step 6: Hypoxanthine <=> Xanthine. Reaction R01768 or R01769. No gene is listed for this step.
Step 7: Xanthine <=> Urate. Reaction R02103 or R02107. No gene is listed for this step.

CMP-KDO biosynthesis, ribulose-5P => CMP-KDO (module M00063, partly present):
Step 1: D-Ribulose 5-phosphate <=> D-Arabinose 5-phosphate. D-Arabinose 5-phosphate <=> D-Ribulose 5-phosphate (R01530, EC 5.3.1.13). Catalysed by arabinose-5-phosphate isomerase: kdsD (DSM104635_03347).
Step 2: D-Arabinose 5-phosphate <=> 3-Deoxy-D-manno-octulosonate 8-phosphate. 3-Deoxy-D-manno-octulosonate 8-phosphate + Orthophosphate <=> Phosphoenolpyruvate + D-Arabinose 5-phosphate + H2O (R03254, EC 2.5.1.55). Catalysed by 2-dehydro-3-deoxyphosphooctonate aldolase (KDO 8-P synthase): kdsA (DSM104635_03351).
Step 3: 3-Deoxy-D-manno-octulosonate 8-phosphate <=> 3-Deoxy-D-manno-octulosonate. Reaction R03350. No gene is listed for this step.
Step 4: 3-Deoxy-D-manno-octulosonate <=> CMP-3-deoxy-D-manno-octulosonate. CTP + 3-Deoxy-D-manno-octulosonate <=> Diphosphate + CMP-3-deoxy-D-manno-octulosonate (R03351, EC 2.7.7.38). Catalysed by 3-deoxy-manno-octulosonate cytidylyltransferase (CMP-KDO synthetase): kdsB (DSM104635_02879).

C1-unit interconversion, prokaryotes (module M00140, partly present):
Step 1: Tetrahydrofolate <=> 5,10-Methylenetetrahydrofolate. Reaction R00945 (glyA1), as in step 1 of module M00346.
Step 2: 5,10-Methylenetetrahydrofolate <=> 5,10-Methenyltetrahydrofolate. 5,10-Methylenetetrahydrofolate + NADP+ <=> 5,10-Methenyltetrahydrofolate + NADPH (R01220, EC 1.5.1.5). Catalysed by methylenetetrahydrofolate dehydrogenase (NADP+) / methenyltetrahydrofolate cyclohydrolase: folD (DSM104635_03699).
Step 3: 5,10-Methenyltetrahydrofolate <=> 10-Formyltetrahydrofolate. 5,10-Methenyltetrahydrofolate + H2O <=> 10-Formyltetrahydrofolate + H+ (R01655, EC 3.5.4.9). Catalysed by methylenetetrahydrofolate dehydrogenase (NADP+) / methenyltetrahydrofolate cyclohydrolase: folD.
Step 4: 10-Formyltetrahydrofolate <=> Tetrahydrofolate. Reaction R00943. No gene is listed for this step.

Isoleucine biosynthesis, pyruvate => 2-oxobutanoate (module M00535, partly present):
Step 1: Pyruvate <=> (R)-2-Methylmalate. Reaction R07399. No gene is listed for this step.
Step 2: (R)-2-Methylmalate <=> 2-Methylmaleate. (R)-2-Methylmalate <=> 2-Methylmaleate + H2O (R03896, EC 4.2.1.35). Catalysed by 3-isopropylmalate/(R)-2-methylmalate dehydratase large subunit: leuC_1, leuC_2; 3-isopropylmalate/(R)-2-methylmalate dehydratase small subunit: leuD_1, leuD_2.
Step 3: 2-Methylmaleate <=> D-erythro-3-Methylmalate. 2-Methylmaleate + H2O <=> D-erythro-3-Methylmalate (R03898, EC 4.2.1.35). Catalysed by 3-isopropylmalate/(R)-2-methylmalate dehydratase large subunit: leuC_1, leuC_2; 3-isopropylmalate/(R)-2-methylmalate dehydratase small subunit: leuD_1, leuD_2.
Step 4: D-erythro-3-Methylmalate <=> 2-Oxobutanoate. 2-Oxobutanoate + CO2 + NADH + H+ <=> D-erythro-3-Methylmalate + NAD+ (R00994, EC 1.1.1.85). Catalysed by 3-isopropylmalate dehydrogenase: leuB.

Arginine succinyltransferase pathway, arginine => glutamate (module M00879, partly present):
Step 1: L-Arginine <=> N2-Succinyl-L-arginine. Succinyl-CoA + L-Arginine <=> CoA + N2-Succinyl-L-arginine (R00832, EC 2.3.1.109). Catalysed by arginine N-succinyltransferase: astA (DSM104635_02382).
Step 2: N2-Succinyl-L-arginine <=> N2-Succinyl-L-ornithine. N2-Succinyl-L-arginine + 2 H2O <=> N2-Succinyl-L-ornithine + CO2 + 2 Ammonia (R04189, EC 3.5.3.23). Catalysed by succinylarginine dihydrolase: astB (DSM104635_02380).
Step 3: N2-Succinyl-L-ornithine <=> N-Succinyl-L-glutamate 5-semialdehyde. Reaction R04217. No gene is listed for this step.
Step 4: N-Succinyl-L-glutamate 5-semialdehyde <=> N-Succinyl-L-glutamate. N-Succinyl-L-glutamate 5-semialdehyde + NAD+ + H2O <=> N-Succinyl-L-glutamate + NADH + H+ (R05049, EC 1.2.1.71). Catalysed by succinylglutamic semialdehyde dehydrogenase: astD (DSM104635_02381).
Step 5: N-Succinyl-L-glutamate <=> L-Glutamate. Reaction R00411. No gene is listed for this step.

Betaine degradation, bacteria, betaine => pyruvate (module M00975, partly present):
Step 1: Betaine <=> N,N-Dimethylglycine. Reaction R13016. No gene is listed for this step.
Step 2: N,N-Dimethylglycine <=> Sarcosine. Reaction R01564 or R01565 or R13028. No gene is listed for this step.
Step 3: Sarcosine <=> Glycine. Sarcosine + H2O + Oxygen <=> Glycine + Formaldehyde + Hydrogen peroxide (R00610, EC 1.5.3.1). Catalysed by sarcosine oxidase: soxA (DSM104635_01149).
Step 4: Glycine <=> L-Serine. Reaction R00945 (glyA1), as in step 1 of module M00346.
Step 5: L-Serine <=> Pyruvate. L-Serine <=> Pyruvate + Ammonia (R00220, EC 4.3.1.19). Catalysed by threonine dehydratase: tdcB_1 (DSM104635_00840), tdcB_2 (DSM104635_02178).

Thiamine salvage pathway, HMP/HET => TMP (module M00899, partly present):
Step 1: 5-(2-Hydroxyethyl)-4-methylthiazole <=> 4-Methyl-5-(2-phosphooxyethyl)thiazole. Reaction R04448. No gene is listed for this step.
Step 2: New starting compound: 4-Amino-5-hydroxymethyl-2-methylpyrimidine <=> 4-Amino-2-methyl-5-(phosphooxymethyl)pyrimidine. ATP + 4-Amino-5-hydroxymethyl-2-methylpyrimidine <=> ADP + 4-Amino-2-methyl-5-(phosphooxymethyl)pyrimidine (R03471, EC 2.7.1.49). Catalysed by hydroxymethylpyrimidine/phosphomethylpyrimidine kinase: thiD.
Step 3: 4-Amino-2-methyl-5-(phosphooxymethyl)pyrimidine <=> 4-Amino-5-hydroxymethyl-2-methylpyrimidine diphosphate. Reaction R04509 (thiD), as in step 7 of module M00895.
Step 4: 4-Amino-5-hydroxymethyl-2-methylpyrimidine diphosphate + 4-Methyl-5-(2-phosphooxyethyl)thiazole <=> Thiamin monophosphate. 4-Amino-5-hydroxymethyl-2-methylpyrimidine diphosphate + 4-Methyl-5-(2-phosphooxyethyl)thiazole <=> Diphosphate + Thiamin monophosphate (R03223, EC 2.5.1.3). Catalysed by thiamine-phosphate pyrophosphorylase: thiE.

C10-C20 isoprenoid biosynthesis, bacteria (module M00364, partly present):
Step 1: Dimethylallyl diphosphate + Isopentenyl diphosphate <=> Geranyl diphosphate. Dimethylallyl diphosphate + Isopentenyl diphosphate <=> Diphosphate + Geranyl diphosphate (R01658, EC 2.5.1.1). Catalysed by farnesyl diphosphate synthase: DSM104635_02524.
Step 2: Geranyl diphosphate + Isopentenyl diphosphate <=> trans,trans-Farnesyl diphosphate. Geranyl diphosphate + Isopentenyl diphosphate <=> Diphosphate + trans,trans-Farnesyl diphosphate (R02003, EC 2.5.1.10). Catalysed by farnesyl diphosphate synthase: DSM104635_02524.
Step 3: trans,trans-Farnesyl diphosphate + Isopentenyl diphosphate <=> Geranylgeranyl diphosphate. Reaction R02061. No gene is listed for this step.

GABA biosynthesis, eukaryotes, putrescine => GABA (module M00135, partly present):
Step 1: Putrescine <=> N-Acetylputrescine. Reaction R01156. No gene is listed for this step.
Step 2: N-Acetylputrescine <=> N4-Acetylaminobutanal. N-Acetylputrescine + H2O + Oxygen <=> N4-Acetylaminobutanal + Ammonia + Hydrogen peroxide (R04025, EC 1.4.3.4). Catalysed by monoamine oxidase: pao (DSM104635_02979).
Step 3: N4-Acetylaminobutanal <=> 4-Acetamidobutanoate. N4-Acetylaminobutanal + NAD+ + H2O <=> 4-Acetamidobutanoate + NADH + H+ (R05050, EC 1.2.1.3). Catalysed by aldehyde dehydrogenase (NAD+): geoB, ald_2.
Step 4: 4-Acetamidobutanoate <=> 4-Aminobutanoate. Reaction R01987. No gene is listed for this step.

UDP-Glc biosynthesis, Glc => UDP-Glc (module M00549, partly present):
Step 1: alpha-D-Glucose <=> alpha-D-Glucose 6-phosphate. Reaction R01786 or R02189. No gene is listed for this step.
Step 2: alpha-D-Glucose 6-phosphate <=> D-Glucose 1-phosphate. D-Glucose 1-phosphate <=> alpha-D-Glucose 6-phosphate (R00959, EC 5.4.2.2). Catalysed by phosphomannomutase / phosphoglucomutase: algC (DSM104635_03359).
Step 3: D-Glucose 1-phosphate <=> UDP-glucose. UTP + D-Glucose 1-phosphate <=> Diphosphate + UDP-glucose (R00289, EC 2.7.7.9). Catalysed by UTP--glucose-1-phosphate uridylyltransferase: gtaB (DSM104635_03434).

Guanine ribonucleotide degradation, GMP => Urate (module M00959, partly present):
Step 1: GMP <=> Guanosine. GMP + H2O <=> Guanosine + Orthophosphate (R01227, EC 3.1.3.5). Catalysed by 5'/3'-nucleotidase: surE.
Step 2: Guanosine <=> Guanine. Guanosine + Orthophosphate <=> Guanine + alpha-D-Ribose 1-phosphate (R02147, EC 2.4.2.1). Catalysed by purine-nucleoside/S-methyl-5'-thioadenosine phosphorylase / adenosine deaminase: yfiH.
Step 3: Guanine <=> Xanthine. Reaction R01676. No gene is listed for this step.
Step 4: Xanthine <=> Urate. Reaction R02103 or R02107. No gene is listed for this step.

Dimethylsulfoniopropionate (DMSP) degradation, demethylation pathway, DMSP => methanethiol (module M00990, partly present):
Step 1: S,S-Dimethyl-beta-propiothetin <=> 3-(Methylthio)propanoate. Reaction R10333. No gene is listed for this step.
Step 2: 3-(Methylthio)propanoate <=> 3-(Methylthio)propanoyl-CoA. ATP + 3-(Methylthio)propanoate + CoA <=> AMP + Diphosphate + 3-(Methylthio)propanoyl-CoA (R10820, EC 6.2.1.44). Catalysed by 3-(methylthio)propionyl---CoA ligase: DSM104635_02564.
Step 3: 3-(Methylthio)propanoyl-CoA <=> 3-(Methylthio)acryloyl-CoA. 3-(Methylthio)propanoyl-CoA + Acceptor <=> 3-(Methylthio)acryloyl-CoA + Reduced acceptor (R11130, EC 1.3.99.41). Catalysed by 3-(methylsulfanyl)propanoyl-CoA dehydrogenase: mmgC_2 (DSM104635_01036), DSM104635_01379.
Step 4: 3-(Methylthio)acryloyl-CoA <=> Methanethiol + Acetaldehyde. Reaction R10936. No gene is listed for this step.

UDP-MurNAc biosynthesis, anhMurNAc => UDP-MurNAc (module M00996, partly present):
Step 1: 1,6-Anhydro-N-acetyl-beta-muramate <=> N-Acetylmuramic acid 6-phosphate. Reaction R12755. No gene is listed for this step.
Step 2: N-Acetylmuramic acid 6-phosphate <=> N-Acetylmuramate. Reaction R11785. No gene is listed for this step.
Step 3: N-Acetylmuramate <=> N-Acetylmuramic acid alpha-1-phosphate. N-Acetylmuramate + ATP <=> N-Acetylmuramic acid alpha-1-phosphate + ADP (R11024, EC 2.7.1.221). Catalysed by N-acetylmuramate 1-kinase: DSM104635_03516.
Step 4: N-Acetylmuramic acid alpha-1-phosphate <=> UDP-N-acetylmuramate. N-Acetylmuramic acid alpha-1-phosphate + UTP <=> UDP-N-acetylmuramate + Diphosphate (R11025, EC 2.7.7.99). Catalysed by N-acetyl-alpha-D-muramate 1-phosphate uridylyltransferase: galU (DSM104635_03515).

Further reactions:
- (25R)-3alpha,7alpha,12alpha-Trihydroxy-5beta-cholestan-26-oyl-CoA <=> (25S)-3alpha,7alpha,12alpha-Trihydroxy-5beta-cholestan-26-oyl-CoA (R08734, EC 5.1.99.4). Catalysed by alpha-methylacyl-CoA racemase: frc_1 (DSM104635_00576), frc_2 (DSM104635_01968).
- (25R)-3alpha,7alpha-Dihydroxy-5beta-cholestanoyl-CoA <=> (25S)-3alpha,7alpha-Dihydroxy-5beta-cholestanoyl-CoA (R08739, EC 5.1.99.4). Catalysed by alpha-methylacyl-CoA racemase: frc_1, frc_2.
- 2-Hydroxymuconate <=> gamma-Oxalocrotonate (R03966, EC 5.3.2.6). Catalysed by 4-oxalocrotonate tautomerase: DSM104635_03546.
- 2-Hydroxy-2,4-pentadienoate <=> 4-Hydroxy-2-oxopentanoate. 2-Hydroxy-2,4-pentadienoate + H2O <=> 4-Hydroxy-2-oxopentanoate (R02601, EC 4.2.1.80). Catalysed by 2-keto-4-pentenoate hydratase: mhpD (DSM104635_03438).
- 2-Hydroxy-5-methyl-cis,cis-muconate <=> 2-Oxo-5-methyl-cis-muconate (R05389, EC 5.3.2.6). Catalysed by 4-oxalocrotonate tautomerase: DSM104635_03546.
- 3-Oxo-OPC8-CoA <=> OPC6-CoA. OPC6-CoA + Acetyl-CoA <=> CoA + 3-Oxo-OPC8-CoA (R07891, EC 2.3.1.16). Catalysed by acetyl-CoA acyltransferase: fadA_3, fadA_5, fadA_4.
- 3-Oxo-OPC6-CoA <=> OPC4-CoA. OPC4-CoA + Acetyl-CoA <=> CoA + 3-Oxo-OPC6-CoA (R07895, EC 2.3.1.16). Catalysed by acetyl-CoA acyltransferase: fadA_3, fadA_5, fadA_4.
- 3-Oxo-OPC4-CoA <=> (+)-7-Isojasmonic acid CoA. (+)-7-Isojasmonic acid CoA + Acetyl-CoA <=> CoA + 3-Oxo-OPC4-CoA (R07899, EC 2.3.1.16). Catalysed by acetyl-CoA acyltransferase: fadA_3, fadA_5, fadA_4.
- 2-Oxoglutarate <=> L-Glutamate. L-Glutamate + NADP+ + H2O <=> 2-Oxoglutarate + Ammonia + NADPH + H+ (R00248, EC 1.4.1.13). Catalysed by glutamate synthase (NADPH) large chain: gltB (DSM104635_00750); glutamate synthase (NADPH) small chain: gltD_2 (DSM104635_00749).
- 5'-Methylthioadenosine <=> S-Methyl-5-thio-D-ribose 1-phosphate. 5'-Methylthioadenosine + Orthophosphate <=> Adenine + S-Methyl-5-thio-D-ribose 1-phosphate (R01402, EC 2.4.2.28). Catalysed by purine-nucleoside/S-methyl-5'-thioadenosine phosphorylase / adenosine deaminase: yfiH.
- 4-Methylthio-2-oxobutanoic acid <=> L-Methionine. 4-Methylthio-2-oxobutanoic acid + L-Glutamate <=> L-Methionine + 2-Oxoglutarate (R07396, EC 2.6.1.57). Catalysed by aromatic-amino-acid transaminase: tyrB.
- Geranylgeranyl diphosphate <=> Prephytoene diphosphate. 2 Geranylgeranyl diphosphate <=> Diphosphate + Prephytoene diphosphate (R02065, EC 2.5.1.32). Catalysed by 15-cis-phytoene synthase: DSM104635_02267.
- Prephytoene diphosphate <=> 15-cis-Phytoene. Prephytoene diphosphate <=> Diphosphate + 15-cis-Phytoene (R04218, EC 2.5.1.32). Catalysed by 15-cis-phytoene synthase: DSM104635_02267.
- Phosphoenolpyruvate <=> Pyruvate. ATP + Pyruvate <=> ADP + Phosphoenolpyruvate (R00200, EC 2.7.1.40). Catalysed by pyruvate kinase: ttuE (DSM104635_02758).
- (5S,6S)-6-Amino-5-hydroxycyclohexa-1,3-diene-1-carboxylate <=> (1R,6S)-6-Amino-5-oxocyclohex-2-ene-1-carboxylate (R09707, EC 5.3.3.17). Catalysed by trans-2,3-dihydro-3-hydroxyanthranilate isomerase: phzF (DSM104635_02644).
- 5-Oxopentanoate <=> Glutarate. 5-Oxopentanoate + NAD+ + H2O <=> Glutarate + NADH + H+ (R02401, EC 1.2.1.20). Catalysed by succinate-semialdehyde dehydrogenase / glutarate-semialdehyde dehydrogenase: gabD (DSM104635_00109), araE_1 (DSM104635_00499), araE_2 (DSM104635_03001).
- Glutarate <=> Glutaryl-CoA. Glutarate + Succinyl-CoA <=> Glutaryl-CoA + Succinate (R13035, EC 2.8.3.-). Catalysed by glutaryl-CoA transferase: frc_3 (DSM104635_02104).
- Delta1-Piperideine-2-carboxylate <=> L-Pipecolate. L-Pipecolate + NADP+ <=> Delta1-Piperideine-2-carboxylate + NADPH + H+ (R02203, EC 1.5.1.21). Catalysed by delta1-piperideine-2-carboxylate reductase: ybiC (DSM104635_03484).
- Hydrogenobyrinate a,c diamide <=> Cob(II)yrinate a,c diamide. Hydrogenobyrinate a,c diamide + Cobalt ion + ATP + H2O <=> Cob(II)yrinate a,c diamide + Orthophosphate + ADP + H+ (R05227, EC 6.6.1.2). Catalysed by cobaltochelatase CobS: cobS (DSM104635_00031); cobaltochelatase CobT: cobT (DSM104635_00034).
- 2-Phosphoglycolate <=> Glycolate. 2-Phosphoglycolate + H2O <=> Glycolate + Orthophosphate (R01334, EC 3.1.3.18). Catalysed by phosphoglycolate phosphatase: gph (DSM104635_01516).
- D-Glycerate <=> 3-Phospho-D-glycerate. ATP + D-Glycerate <=> ADP + 3-Phospho-D-glycerate (R01514, EC 2.7.1.31). Catalysed by D-glycerate 3-kinase: DSM104635_01360.
- L-Proline <=> L-Prolyl-[pcp]. L-Proline + Peptidyl-carrier protein + ATP <=> L-Prolyl-[pcp] + AMP + Diphosphate (R06746, EC 6.2.1.53). Catalysed by L-proline---[L-prolyl-carrier protein] ligase: ppsD (DSM104635_00866).
- L-Prolyl-[pcp] <=> Pyrrole-2-carbonyl-[pcp]. L-Prolyl-[pcp] + 2 Electron-transferring flavoprotein <=> Pyrrole-2-carbonyl-[pcp] + 2 Reduced electron-transferring flavoprotein (R06747, EC 1.3.8.14). Catalysed by L-prolyl-PCP dehydrogenase: acdA_5 (DSM104635_00867).
- Demethylmenaquinol <=> Menaquinol. Demethylmenaquinol + S-Adenosyl-L-methionine <=> Menaquinol + S-Adenosyl-L-homocysteine (R09736, EC 2.1.1.163). Catalysed by demethylmenaquinone methyltransferase / 2-methoxy-6-polyprenyl-1,4-benzoquinol methylase: ubiE_6.
- Cob(II)yrinate a,c diamide <=> Adenosyl cobyrinate a,c diamide. 2 ATP + 2 Cob(II)yrinate a,c diamide + [Reduced NADPH---hemoprotein reductase] <=> 2 Triphosphate + 2 Adenosyl cobyrinate a,c diamide + [Oxidized NADPH---hemoprotein reductase] (R12184, EC 2.5.1.17). Catalysed by cob(I)alamin adenosyltransferase: DSM104635_01194.
- trans-Cinnamate <=> cis-3-(3-Carboxyethenyl)-3,5-cyclohexadiene-1,2-diol. trans-Cinnamate + Oxygen + NADH + H+ <=> cis-3-(3-Carboxyethenyl)-3,5-cyclohexadiene-1,2-diol + NAD+ (R06783, EC 1.14.12.19). Catalysed by 3-phenylpropionate/trans-cinnamate dioxygenase ferredoxin reductase component: thcD (DSM104635_03517).
- Coproporphyrin III <=> Fe-coproporphyrin III. Fe-coproporphyrin III + 2 H+ <=> Coproporphyrin III + Fe2+ (R11329, EC 4.99.1.9). Catalysed by protoporphyrin/coproporphyrin ferrochelatase: hemH.
- L-Tryptophan <=> L-Formylkynurenine. L-Tryptophan + Oxygen <=> L-Formylkynurenine (R00678, EC 1.13.11.11). Catalysed by tryptophan 2,3-dioxygenase: kynA (DSM104635_01426).
- (Z)-But-2-ene-1,2,3-tricarboxylate <=> (2S,3R)-3-Hydroxybutane-1,2,3-tricarboxylate. (2S,3R)-3-Hydroxybutane-1,2,3-tricarboxylate <=> (Z)-But-2-ene-1,2,3-tricarboxylate + H2O (R04425, EC 4.2.1.99). Catalysed by aconitate hydratase A / 2-methylisocitrate dehydratase: acnA.
- D-Mannose 6-phosphate <=> D-Mannose 1-phosphate (R01818, EC 5.4.2.8). Catalysed by phosphomannomutase / phosphoglucomutase: algC.
- GDP-mannose <=> GDP-L-galactose (R00889, EC 5.1.3.18). Catalysed by GDP-D-mannose 3', 5'-epimerase: gerKI (DSM104635_00202).
- Oxaloacetate <=> L-Aspartate. L-Aspartate + 2-Oxoglutarate <=> Oxaloacetate + L-Glutamate (R00355, EC 2.6.1.1). Catalysed by aspartate aminotransferase: DSM104635_03165.
- Glycine <=> 5-Aminolevulinate. Succinyl-CoA + Glycine <=> 5-Aminolevulinate + CoA + CO2 (R00830, EC 2.3.1.37). Catalysed by 5-aminolevulinate synthase: hemA (DSM104635_02145).
- N-Acetyl-L-citrulline <=> L-Citrulline. N-Acetyl-L-citrulline + H2O <=> Acetate + L-Citrulline (R09107, EC 3.5.1.16). Catalysed by acetylornithine deacetylase: argE.
- Anthraniloyl-CoA <=> 2-Methylquinolin-4-ol. Anthraniloyl-CoA + 2 Malonyl-CoA <=> 2-Methylquinolin-4-ol + 3 CO2 + 3 CoA (R12049, EC 2.3.1.-). Catalysed by acyl carrier protein: acpP (DSM104635_02319).
- Indoleglycerol phosphate <=> Indole. Indoleglycerol phosphate <=> Indole + D-Glyceraldehyde 3-phosphate (R02340, EC 4.2.1.20). Catalysed by tryptophan synthase alpha chain: trpA; tryptophan synthase beta chain: trpB.
- Acetate <=> Acetyl-CoA. ATP + Acetate + CoA <=> AMP + Diphosphate + Acetyl-CoA (R00235, EC 6.2.1.1). Catalysed by acetyl-CoA synthetase: acsA (DSM104635_00096).
- L-Gulonate <=> L-Gulono-1,4-lactone. L-Gulono-1,4-lactone + H2O <=> L-Gulonate (R02933, EC 3.1.1.17). Catalysed by gluconolactonase: gnl_1 (DSM104635_01762), gnl_2 (DSM104635_02760).
- 5,10-Methylenetetrahydrofolate <=> 5-Methyltetrahydrofolate. 5-Methyltetrahydrofolate + NAD+ <=> 5,10-Methylenetetrahydrofolate + NADH + H+ (R07168, EC 1.5.1.54). Catalysed by methylenetetrahydrofolate reductase (NADH): metF (DSM104635_02929).
- 2-Dehydro-3-deoxy-D-gluconate <=> 2-Dehydro-3-deoxy-6-phospho-D-gluconate. ATP + 2-Dehydro-3-deoxy-D-gluconate <=> ADP + 2-Dehydro-3-deoxy-6-phospho-D-gluconate (R01541, EC 2.7.1.45). Catalysed by 2-dehydro-3-deoxygluconokinase: kdgK (DSM104635_03662).
- L-Tryptophan <=> Tryptamine. L-Tryptophan <=> Tryptamine + CO2 (R00685, EC 4.1.1.105, 4.1.1.28). Catalysed by aromatic-L-amino-acid/L-tryptophan decarboxylase: ddc_1 (DSM104635_00811).
- 2-trans,6-trans-Farnesal <=> Farnesoic acid. 2-trans,6-trans-Farnesal + NAD+ + H2O <=> Farnesoic acid + NADH + H+ (R08146, EC 1.2.1.3). Catalysed by aldehyde dehydrogenase (NAD+): geoB, ald_2.
- 5-Hydroxyisourate <=> 5-Hydroxy-2-oxo-4-ureido-2,5-dihydro-1H-imidazole-5-carboxylate. 5-Hydroxyisourate + H2O <=> 5-Hydroxy-2-oxo-4-ureido-2,5-dihydro-1H-imidazole-5-carboxylate (R06601, EC 3.5.2.17). Catalysed by 5-hydroxyisourate hydrolase: DSM104635_01169.
- L-Threonine <=> 2-Oxobutanoate. L-Threonine <=> 2-Oxobutanoate + Ammonia (R00996, EC 4.3.1.19). Catalysed by threonine dehydratase: tdcB_1, tdcB_2.
- L-Cystathionine <=> L-Cysteine. L-Cystathionine + H2O <=> L-Cysteine + Ammonia + 2-Oxobutanoate (R01001, EC 4.4.1.1). Catalysed by cystathionine gamma-lyase: metC (DSM104635_02814).
- 7,8-Dihydroneopterin 3'-triphosphate <=> 6-Pyruvoyltetrahydropterin. 7,8-Dihydroneopterin 3'-triphosphate <=> 6-Pyruvoyltetrahydropterin + Triphosphate (R04286, EC 4.2.3.12). Catalysed by 6-pyruvoyltetrahydropterin/6-carboxytetrahydropterin synthase: DSM104635_01296.
- L-Tyrosine <=> Tyramine. L-Tyrosine <=> Tyramine + CO2 (R00736, EC 4.1.1.28). Catalysed by aromatic-L-amino-acid/L-tryptophan decarboxylase: ddc_1.
- Ammonia <=> L-Glutamine. ATP + L-Glutamate + Ammonia <=> ADP + Orthophosphate + L-Glutamine (R00253, EC 6.3.1.2). Catalysed by glutamine synthetase: glnA (DSM104635_01946), puuA_1 (DSM104635_03666), puuA_2 (DSM104635_03675).
- (2R)-3-Sulfolactate <=> 3-Sulfopyruvate. (2R)-3-Sulfolactate + NAD+ <=> 3-Sulfopyruvate + NADH + H+ (R07136, EC 1.1.1.37). Catalysed by malate dehydrogenase: mdh.
- Propanoyl-CoA <=> Propenoyl-CoA. Electron-transferring flavoprotein + Propanoyl-CoA <=> Reduced electron-transferring flavoprotein + Propenoyl-CoA (R04432, EC 1.3.8.1). Catalysed by butyryl-CoA dehydrogenase: mmgC_1.
- 3-Oxopropanoate <=> Acetyl-CoA. 3-Oxopropanoate + CoA + NAD+ <=> Acetyl-CoA + CO2 + NADH + H+ (R00705, EC 1.2.1.18, 1.2.1.27). Catalysed by malonate-semialdehyde dehydrogenase (acetylating) / methylmalonate-semialdehyde dehydrogenase: mmsA (DSM104635_00677).
- 3-Oxopropanoate <=> Acetyl-CoA. 3-Oxopropanoate + CoA + NADP+ <=> Acetyl-CoA + CO2 + NADPH + H+ (R00706, EC 1.2.1.18). Catalysed by malonate-semialdehyde dehydrogenase (acetylating) / methylmalonate-semialdehyde dehydrogenase: mmsA.
- 2-Hydroxycyclohexane-1-carbonyl-CoA <=> 2-Oxocyclohexane-1-carbonyl-CoA. 2-Hydroxycyclohexane-1-carbonyl-CoA + NAD+ <=> 2-Oxocyclohexane-1-carbonyl-CoA + NADH + H+ (R05582, EC 1.1.1.-). Catalysed by 2-hydroxycyclohexanecarboxyl-CoA dehydrogenase: fabG_2 (DSM104635_00487), fabG_9 (DSM104635_03025).
- Acetoacetate <=> (R)-3-Hydroxybutanoate. (R)-3-Hydroxybutanoate + NAD+ <=> Acetoacetate + NADH + H+ (R01361, EC 1.1.1.30). Catalysed by 3-hydroxybutyrate dehydrogenase: bdhA_2 (DSM104635_03710).
- 4'-Dephosphorylated 1-PEtN-KDO-lipid A <=> H. pylori KDO-lipid A. 4'-Dephosphorylated 1-PEtN-KDO-lipid A + H2O <=> H. pylori KDO-lipid A + (R)-3-(Tetradecanoyloxy)hexadecanoic acid (R12204, EC 3.1.1.-). Catalysed by lipid A 3-O-deacylase: DSM104635_00937.
- 3-Aminopropanal <=> beta-Alanine. 3-Aminopropanal + NAD+ + H2O <=> beta-Alanine + NADH + H+ (R00904, EC 1.2.1.3). Catalysed by aldehyde dehydrogenase (NAD+): geoB, ald_2.
- D-Glucose 1-phosphate <=> CDP-glucose. CTP + D-Glucose 1-phosphate <=> Diphosphate + CDP-glucose (R00956, EC 2.7.7.33). Catalysed by glucose-1-phosphate cytidylyltransferase: rfbF (DSM104635_00878).
- UDP-N-acetyl-alpha-D-glucosamine <=> UDP-N-acetyl-2-amino-2-deoxy-D-glucuronate. UDP-N-acetyl-alpha-D-glucosamine + 2 NAD+ + H2O <=> UDP-N-acetyl-2-amino-2-deoxy-D-glucuronate + 2 NADH + 2 H+ (R00421, EC 1.1.1.136). Catalysed by UDP-N-acetyl-D-glucosamine dehydrogenase: wbpA (DSM104635_00216).
- UDP-2-acetamido-2-deoxy-alpha-D-ribo-hex-3-uluronate <=> UDP-2-acetamido-3-amino-2,3-dideoxy-alpha-D-glucuronate. UDP-2-acetamido-2-deoxy-alpha-D-ribo-hex-3-uluronate + L-Glutamate <=> UDP-2-acetamido-3-amino-2,3-dideoxy-alpha-D-glucuronate + 2-Oxoglutarate (R10141, EC 2.6.1.98). Catalysed by UDP-2-acetamido-2-deoxy-ribo-hexuluronate aminotransferase: wbpE (DSM104635_03372).
- Decaprenol phosphate + UDP-N-acetyl-D-glucosamine <=> GlcNAc-pyrophosphoryldecaprenol. UDP-N-acetyl-D-glucosamine + Decaprenol phosphate <=> UMP + GlcNAc-pyrophosphoryldecaprenol (R12075, EC 2.7.8.35). Catalysed by UDP-GlcNAc:undecaprenyl-phosphate/decaprenyl-phosphate GlcNAc-1-phosphate transferase: tagO (DSM104635_02654).
- GlcNAc-pyrophosphoryldecaprenol + dTDP-L-rhamnose <=> Rhamnosyl-N-acetyl-glucosaminyl-decaprenyl diphosphate. dTDP-L-rhamnose + GlcNAc-pyrophosphoryldecaprenol <=> dTDP + Rhamnosyl-N-acetyl-glucosaminyl-decaprenyl diphosphate (R12077, EC 2.4.1.289). Catalysed by N-acetylglucosaminyl-diphospho-decaprenol L-rhamnosyltransferase: wbbL_2 (DSM104635_03425).
- 1D-myo-Inositol 3-phosphate <=> myo-Inositol. 1D-myo-Inositol 3-phosphate + H2O <=> myo-Inositol + Orthophosphate (R01187, EC 3.1.3.25). Catalysed by myo-inositol-1(or 4)-monophosphatase: suhB_1 (DSM104635_00356), suhB_2 (DSM104635_00971), suhB_3 (DSM104635_01317), suhB_4 (DSM104635_03628).
- gamma-L-Glutamylputrescine <=> gamma-Glutamyl-gamma-aminobutyraldehyde. gamma-L-Glutamylputrescine + H2O + Oxygen <=> gamma-Glutamyl-gamma-aminobutyraldehyde + Ammonia + Hydrogen peroxide (R07415, EC 1.4.3.-). Catalysed by gamma-glutamylputrescine oxidase: puuB (DSM104635_03664).
- 5-Hydroxy-L-tryptophan <=> Serotonin. 5-Hydroxy-L-tryptophan <=> Serotonin + CO2 (R02701, EC 4.1.1.28). Catalysed by aromatic-L-amino-acid/L-tryptophan decarboxylase: ddc_1.
- 3,4-Dihydroxy-L-phenylalanine <=> Dopamine. 3,4-Dihydroxy-L-phenylalanine <=> Dopamine + CO2 (R02080, EC 4.1.1.28). Catalysed by aromatic-L-amino-acid/L-tryptophan decarboxylase: ddc_1.
- UDP-alpha-D-galactose <=> UDP-glucose. UDP-glucose <=> UDP-alpha-D-galactose (R00291, EC 5.1.3.2). Catalysed by UDP-glucose 4-epimerase: galE_3 (DSM104635_03363), DSM104635_03417.
- 1-Acyl-sn-glycerol 3-phosphate <=> Phosphatidate. Phosphatidate + CoA <=> 1-Acyl-sn-glycerol 3-phosphate + Acyl-CoA (R02241, EC 2.3.1.51). Catalysed by 1-acyl-sn-glycerol-3-phosphate acyltransferase: DSM104635_02907.
- (S)-1-Pyrroline-5-carboxylate <=> L-Proline. L-Proline + NAD+ <=> (S)-1-Pyrroline-5-carboxylate + NADH + H+ (R01248, EC 1.5.1.2). Catalysed by pyrroline-5-carboxylate reductase: proC.
- Prephenate <=> 3-(4-Hydroxyphenyl)pyruvate. Prephenate + NAD+ <=> 3-(4-Hydroxyphenyl)pyruvate + CO2 + NADH + H+ (R01728, EC 1.3.1.12). Catalysed by cyclohexadieny/prephenate dehydrogenase: tyrC.
- Succinate semialdehyde <=> Succinate. Succinate semialdehyde + NAD+ + H2O <=> Succinate + NADH + H+ (R00713, EC 1.2.1.16). Catalysed by succinate-semialdehyde dehydrogenase / glutarate-semialdehyde dehydrogenase: gabD, araE_1, araE_2.
- Succinate semialdehyde <=> Succinate. Succinate semialdehyde + NADP+ + H2O <=> Succinate + NADPH + H+ (R00714, EC 1.2.1.16, 1.2.1.79). Catalysed by succinate-semialdehyde dehydrogenase / glutarate-semialdehyde dehydrogenase: gabD, araE_1, araE_2.
- 1-Acylglycerol <=> Glycerol. 1-Acylglycerol + H2O <=> Glycerol + Fatty acid (R01351, EC 3.1.1.23). Catalysed by acylglycerol lipase: ytpA_2 (DSM104635_00916).
- Phosphatidate <=> CDP-diacylglycerol. CTP + Phosphatidate <=> Diphosphate + CDP-diacylglycerol (R01799, EC 2.7.7.41). Catalysed by phosphatidate cytidylyltransferase: cdsA_1 (DSM104635_02052), cdsA_2 (DSM104635_02762).
- L-Arogenate <=> L-Phenylalanine. L-Arogenate <=> L-Phenylalanine + H2O + CO2 (R00691, EC 4.2.1.51). Catalysed by prephenate dehydratase: pheA; chorismate mutase / prephenate dehydratase: DSM104635_02910.
- UDP-glucuronate <=> UDP-D-xylose. UDP-glucuronate <=> UDP-D-xylose + CO2 (R01384, EC 4.1.1.35). Catalysed by UDP-glucuronate decarboxylase: DSM104635_03353.
- L-Ornithine <=> Putrescine. L-Ornithine <=> Putrescine + CO2 (R00670, EC 4.1.1.17). Catalysed by ornithine decarboxylase: ldc (DSM104635_03315).
- Sphingosine 1-phosphate <=> Ethanolamine phosphate. Sphingosine 1-phosphate <=> Ethanolamine phosphate + Hexadecenal (R06516, EC 4.1.2.27). Catalysed by sphinganine-1-phosphate aldolase: gadB (DSM104635_02109).
- D-Glucose 1-phosphate <=> D-Glucose 6-phosphate (R08639, EC 5.4.2.2). Catalysed by phosphomannomutase / phosphoglucomutase: algC.
